One subsystem of NT5074 (franciscozorrilla/melanie_screen_GEMs), a genome-scale metabolic model of an organism or community that the file does not name: 7 reactions and 11 genes.
The model file names no subsystems; reactions are grouped by the subsystem or pathway that their identifiers have in BiGG, VMH, KEGG or MetaCyc, so a group may be only a fragment of its pathway.

1. Fumarase, EC 4.2.1.2
   Fumarate + H2O <-> L-Malate  (cytosol)
   Genes: NZ_CP050956_1_1242 or NZ_CP050956_1_3044

2. Malate dehydrogenase, EC 1.1.1.37
   L-Malate + NAD+ <-> H+ + NADH + Oxaloacetate  (cytosol)
   Genes: NZ_CP050956_1_122

3. Citrate synthase, EC 2.3.3.3
   Acetyl-CoA + H2O + Oxaloacetate -> Citrate + CoA + H+  (cytosol)
   Genes: NZ_CP050956_1_3536

4. Aconitase, EC 4.2.1.3
   Citrate <-> Isocitrate  (cytosol)
   Genes: NZ_CP050956_1_3534

5. Isocitrate dehydrogenase (NADP), EC 1.1.1.42
   Isocitrate + NADP+ <-> 2-Oxoglutarate + CO2 + NADPH  (cytosol)
   Genes: NZ_CP050956_1_3535

6. 2-Oxogluterate dehydrogenase, EC 2.3.1.61
   2-Oxoglutarate + CoA + NAD+ -> CO2 + NADH + Succinyl-CoA  (cytosol)
   Genes: NZ_CP050956_1_1528 or NZ_CP050956_1_3189 or NZ_CP050956_1_3230 or (NZ_CP050956_1_3228 and NZ_CP050956_1_3230)

7. 2 oxoglutarate decarboxylase, EC 4.1.1.71
   2-Oxoglutarate + H+ -> CO2 + Succinic semialdehyde  (cytosol)
   Genes: NZ_CP050956_1_3605

Subsystem: Citric Acid Cycle